Zea_mays_SEED_model (pascalschlaepferprivate/fba_model_tests): Starch and sucrose metabolism
Organism: Zea mays
10 reactions and 34 genes.
The model file names no subsystems; reactions are grouped by the subsystem or pathway that their identifiers have in BiGG, VMH, KEGG or MetaCyc, so a group may be only a fragment of its pathway.

1. UDP D glucuronate carboxy lyase UDP D xylose forming (rxn01007_c0), EC 4.1.1.35
   H+ + UDPglucuronate => CO2 + UDP-xylose  (cytosol_0)
   Genes: LOC542159 [GRMZM2G063949] or LOC100282841 [GRMZM2G167872] or LOC100273781 [GRMZM2G347717] or LOC100272553 [GRMZM2G007404] or LOC103636518 [GRMZM2G370048] or LOC100279339 [GRMZM2G381473] or LOC100284854 [GRMZM2G359234] or LOC103630226 [GRMZM2G007195]

2. sucrose alpha glucohydrolase d0 (rxn15069_d0), EC 3.2.1.20, 3.2.1.26, 3.2.1.48
   H2O + Sucrose => ALPHA-D-GLUCOSE + FRUCTOSE  (stroma_0)
   Genes: LOC103634581 [GRMZM2G084940] or LOC100383467 [GRMZM2G022782] or LOC103650144 [GRMZM2G084694] or LOC100274465 [GRMZM2G040843] or LOC100382511 [GRMZM2G118737] or LOC100191591 [GRMZM2G170842] or GRMZM2G477236

3. ATP:D-fructose 6-phosphotransferase (rxn15435_d0), EC 2.7.1.1, 2.7.1.4
   ATP + FRUCTOSE => ADP + H+ + 6-O-phosphonato-beta-D-fructofuranose  (stroma_0)
   Genes: LOC100502178 [GRMZM2G026969] or LOC100193286 [GRMZM2G072091] or LOC542107 [GRMZM2G086845] or LOC542108 [GRMZM2G051677]

4. sucrose alpha glucohydrolase m0 (rxn15069_m0), EC 3.2.1.20, 3.2.1.26, 3.2.1.48
   H2O + Sucrose => ALPHA-D-GLUCOSE + FRUCTOSE  (mitochondria_0)
   Genes: GRMZM2G477236 or LOC100191591 [GRMZM2G170842] or LOC100382511 [GRMZM2G118737] or LOC103650144 [GRMZM2G084694] or LOC100274465 [GRMZM2G040843] or LOC103634581 [GRMZM2G084940] or LOC100383467 [GRMZM2G022782]

5. ATP:D-fructose 6-phosphotransferase (rxn15435_m0), EC 2.7.1.1, 2.7.1.4
   ATP + FRUCTOSE => ADP + H+ + 6-O-phosphonato-beta-D-fructofuranose  (mitochondria_0)
   Genes: LOC103651223 [GRMZM5G856653] or LOC103636300 [GRMZM2G467069] or LOC103650768 [GRMZM2G068913] or LOC100170246 [GRMZM2G432801] or LOC100279587 [GRMZM2G171373] or LOC100283735 [GRMZM2G051806] or LOC542510 [GRMZM2G058745]

6. sucrose alpha glucohydrolase n0 (rxn15069_n0), EC 3.2.1.20, 3.2.1.26, 3.2.1.48
   H2O + Sucrose => ALPHA-D-GLUCOSE + FRUCTOSE  (nucleus_0)
   Genes: LOC103634581 [GRMZM2G084940] or LOC100383467 [GRMZM2G022782] or LOC103650144 [GRMZM2G084694] or LOC100274465 [GRMZM2G040843] or LOC100191591 [GRMZM2G170842] or LOC100382511 [GRMZM2G118737] or GRMZM2G477236

7. sucrose 6F phosphate phosphohydrolase (rxn00578_c0), EC 3.1.3.24
   H2O + 6-Phosphosucrose <=> Phosphate + Sucrose  (cytosol_0)
   Genes: LOC542661 [GRMZM2G097641] or LOC541868 [GRMZM2G055489]

8. sucrose alpha glucohydrolase (rxn15069_c0), EC 3.2.1.20, 3.2.1.26, 3.2.1.48
   H2O + Sucrose => ALPHA-D-GLUCOSE + FRUCTOSE  (cytosol_0)
   Genes: LOC100382511 [GRMZM2G118737] or LOC100191591 [GRMZM2G170842] or GRMZM2G477236 or LOC103634581 [GRMZM2G084940] or LOC100383467 [GRMZM2G022782] or LOC103650144 [GRMZM2G084694] or LOC100274465 [GRMZM2G040843]

9. ATP:D-fructose 6-phosphotransferase (rxn15435_c0), EC 2.7.1.1, 2.7.1.4
   ATP + FRUCTOSE => ADP + H+ + 6-O-phosphonato-beta-D-fructofuranose  (cytosol_0)
   Genes: LOC542108 [GRMZM2G051677] or LOC542107 [GRMZM2G086845] or LOC100193286 [GRMZM2G072091] or LOC100502178 [GRMZM2G026969]

10. UDP glucose D fructose 6 phosphate 2 alpha D glucosyltransferase (rxn15062_c0), EC 2.4.1.14
   UDP-glucose + 6-O-phosphonato-beta-D-fructofuranose <=> UDP + 6-Phosphosucrose  (cytosol_0)
   Genes: LOC542711 [GRMZM5G875238] or LOC100275248 [GRMZM2G049076] or LOC100384028 [GRMZM2G055331] or LOC103626734 [GRMZM2G462613] or LOC103650849 [GRMZM2G140107] or LOC100501516 [GRMZM2G008507]